One subsystem of SRR9205537.asm1 (Gibbons-Lab/2021_microbiome_course_data), a genome-scale metabolic model of an organism or community that the file does not name: 123 reactions and 58 genes.
The model file names no subsystems; reactions are grouped by the subsystem or pathway that their identifiers have in BiGG, VMH, KEGG or MetaCyc, so a group may be only a fragment of its pathway.

1. 2 Phosphoglycolate transport inout via proton symport
   2-Phosphoglycolate [extracellular space] + H+ [extracellular space] <=> 2-Phosphoglycolate [cytosol] + H+ [cytosol]
   MetaNetX MNXR94822

2. 3 methylbutanoic acid transport H symport
   3 methylbutanoic acid [cytosol] + H+ [cytosol] <=> 3 methylbutanoic acid [extracellular space] + H+ [extracellular space]

3. Trans-4-Hydroxy-L-proline transport (transport mechanism unknown - evidence from biolog data)
   Trans 4 Hydroxy L proline [extracellular space] <=> Trans 4 Hydroxy L proline [cytosol]

4. 6 Phospho D gluconate transport inout via proton symport
   6-Phospho-D-gluconate [extracellular space] + H+ [extracellular space] <=> 6-Phospho-D-gluconate [cytosol] + H+ [cytosol]
   MetaNetX MNXR95102

5. N-Acetyl-D-glucosamine transport via PEP:Pyr PTS
   N-Acetyl-D-glucosamine [extracellular space] + Phosphoenolpyruvate [cytosol] => N-Acetyl-D-glucosamine 6-phosphate [cytosol] + Pyruvate [cytosol]
   Genes: k141_50_62
   MetaNetX MNXR95253

6. Galactose transport via PTS
   D-Galactose [extracellular space] + Phosphoenolpyruvate [cytosol] <=> D-Galactose 6-phosphate [cytosol] + Pyruvate [cytosol]
   Genes: k141_50_62

7. L-alanine transport via ABC system
   L-Alanine [extracellular space] + ATP [cytosol] + H2O [cytosol] => ADP [cytosol] + L-Alanine [cytosol] + H+ [cytosol] + Phosphate [cytosol]
   Genes: k141_15_136 or k141_25_130 or k141_37_214
   MetaNetX MNXR95703

8. ARBT6Pt
   Arbutin 6-phosphate [extracellular space] <=> Arbutin 6-phosphate [cytosol]

9. Arbutin transport via PEPPyr PTS
   Arbutin [extracellular space] + Phosphoenolpyruvate [cytosol] => Arbutin 6-phosphate [cytosol] + Pyruvate [cytosol]
   Genes: k141_50_62
   Rhea 34943, 34944; MetaNetX MNXR95932

10. L-arabinose transport via proton symport
   L-Arabinose [extracellular space] + H+ [extracellular space] => L-Arabinose [cytosol] + H+ [cytosol]
   Genes: k141_8_125
   MetaNetX MNXR95936

11. L-ascorbate transport via PEP:Pyr PTS
   L-Ascorbate [extracellular space] + Phosphoenolpyruvate [cytosol] => L-ascorbate-6-phosphate [cytosol] + Pyruvate [cytosol]
   Genes: k141_50_62

12. L-aspartate transport via ABC system, EC 3.6.3.21
   L-Aspartate [extracellular space] + ATP [cytosol] + H2O [cytosol] => ADP [cytosol] + L-Aspartate [cytosol] + H+ [cytosol] + Phosphate [cytosol]
   Genes: k141_25_130 or k141_37_161 or k141_37_214
   Rhea 29039, 29040; MetaNetX MNXR96103

13. Biotin ABC transporter
   ATP [cytosol] + Biotin [extracellular space] + H2O [cytosol] => ADP [cytosol] + Biotin [cytosol] + H+ [cytosol] + Phosphate [cytosol]
   Genes: k141_72_2

14. Calcium efflux  via ABC system, EC 3.6.3.8
   ATP [cytosol] + Calcium [cytosol] + H2O [cytosol] => ADP [cytosol] + Calcium [extracellular space] + H+ [cytosol] + Phosphate [cytosol]
   Genes: k141_5_214
   Rhea 18105, 18106; MetaNetX MNXR96435

15. Cadmium transport out via ABC system, EC 3.6.3.3, 3.6.3.46
   ATP [cytosol] + Cadmium [cytosol] + H2O [cytosol] => ADP [cytosol] + Cadmium [extracellular space] + H+ [cytosol] + Phosphate [cytosol]
   Genes: k141_56_93 or k141_8_118
   Rhea 12132, 12133; MetaNetX MNXR96495

16. Cadminum transport out via antiport
   Cadmium [cytosol] + H+ [extracellular space] + Potassium [extracellular space] => Cadmium [extracellular space] + H+ [cytosol] + Potassium [cytosol]
   Genes: k141_56_34
   MetaNetX MNXR96498

17. Choline transport via ABC system
   ATP [cytosol] + Choline [extracellular space] + H2O [cytosol] => ADP [cytosol] + Choline [cytosol] + H+ [cytosol] + Phosphate [cytosol]
   Genes: k141_16_19 or k141_25_62
   Rhea 38715, 38716; MetaNetX MNXR96691

18. Choline sulfate transport in via ABC system
   ATP [cytosol] + Choline sulfate [extracellular space] + H2O [cytosol] => ADP [cytosol] + Choline sulfate [cytosol] + H+ [cytosol] + Phosphate [cytosol]
   Genes: k141_25_62
   MetaNetX MNXR96706

19. L-carnitine transport via ABC system
   ATP [cytosol] + L-Carnitine [extracellular space] + H2O [cytosol] => ADP [cytosol] + L-Carnitine [cytosol] + H+ [cytosol] + Phosphate [cytosol]
   Genes: k141_25_62
   Rhea 38719, 38720; MetaNetX MNXR96905

20. L-cysteine transport via ABC system, EC 3.6.3.21
   ATP [cytosol] + L-Cysteine [extracellular space] + H2O [cytosol] => ADP [cytosol] + L-Cysteine [cytosol] + H+ [cytosol] + Phosphate [cytosol]
   Genes: k141_25_130 or k141_37_214 or k141_49_202
   Rhea 29783, 29784; MetaNetX MNXR97025

21. Major Facilitator(MFS) TCDB:2.A.1.14.6
   Chloride [extracellular space] <=> Chloride [cytosol]
   Genes: k141_16_84
   Rhea 29823, 29824; MetaNetX MNXR96797

22. D-alanine transport via proton symport
   D-Alanine [extracellular space] + H+ [extracellular space] => D-Alanine [cytosol] + H+ [cytosol]
   Genes: k141_8_153
   Rhea 28903, 28904; MetaNetX MNXR97135

23. Dihydroxyacetone transport via facilitated diffusion
   Dihydroxyacetone [extracellular space] <=> Dihydroxyacetone [cytosol]
   Genes: k141_32_77
   MetaNetX MNXR97367

24. Diacetyl diffusion
   Diacetyl [cytosol] <=> Diacetyl [extracellular space]

25. 5-Deoxy-D-ribose transport by diffusion
   5'-deoxyribose [cytosol] => 5'-deoxyribose [extracellular space]

26. D-serine transport via proton symport
   H+ [extracellular space] + D-Serine [extracellular space] => H+ [cytosol] + D-Serine [cytosol]
   Genes: k141_8_153
   MetaNetX MNXR97798

27. Ethanolamine transport inout via proton symport
   Ethanolamine [extracellular space] + H+ [extracellular space] => Ethanolamine [cytosol] + H+ [cytosol]
   MetaNetX MNXR97975

28. Iron (II) transport via ABC system
   ATP [cytosol] + Fe2+ [extracellular space] + H2O [cytosol] => ADP [cytosol] + Fe2+ [cytosol] + H+ [cytosol] + Phosphate [cytosol]
   Genes: k141_50_44 or k141_8_274
   MetaNetX MNXR99504

29. Iron (III) transport via ABC system, EC 3.6.3.30
   ATP [cytosol] + Iron (Fe3+) [extracellular space] + H2O [cytosol] => ADP [cytosol] + Iron (Fe3+) [cytosol] + H+ [cytosol] + Phosphate [cytosol]
   Genes: k141_32_202 or k141_56_88 or k141_8_274 or k141_8_275 or (k141_15_136 and k141_25_130) or (k141_32_202 and k141_8_275) or (k141_8_274 and k141_8_275)
   Rhea 12332, 12333; MetaNetX MNXR99525

30. Iron  III  dicitrate transport via ABC system
   ATP [cytosol] + 2 Citrate [extracellular space] + Iron (Fe3+) [extracellular space] + H2O [cytosol] => ADP [cytosol] + 2 Citrate [cytosol] + Iron (Fe3+) [cytosol] + H+ [cytosol] + Phosphate [cytosol]
   Genes: k141_8_275 or k141_8_319 or (k141_56_88 and k141_8_275)
   MetaNetX MNXR99538

31. Formate transport in via proton symport
   Formate [extracellular space] + H+ [extracellular space] => Formate [cytosol] + H+ [cytosol]
   Genes: k141_49_169
   MetaNetX MNXR99621

32. D-fructose transport via PEP:Pyr PTS
   D-Fructose [extracellular space] + Phosphoenolpyruvate [cytosol] => D-Fructose 1-phosphate [cytosol] + Pyruvate [cytosol]
   Genes: k141_50_62
   MetaNetX MNXR99661

33. D-fructose transport in via proton symport (periplasm)
   D-Fructose [periplasm] + H+ [periplasm] => D-Fructose [cytosol] + H+ [cytosol]
   Genes: k141_8_125
   MetaNetX MNXR99664

34. Galactitol transport via PEP:Pyr PTS
   Galactitol [extracellular space] + Phosphoenolpyruvate [cytosol] => Galactitol 1-phosphate [cytosol] + Pyruvate [cytosol]
   Genes: k141_50_62
   MetaNetX MNXR100018

35. D-Galacturonate transport (transport mechanism unknown - evidence from biolog data)
   D-Galacturonate [extracellular space] <=> D-Galacturonate [cytosol]

36. D-galacturonate transport via proton symport, reversible
   D-Galacturonate [extracellular space] + H+ [extracellular space] => D-Galacturonate [cytosol] + H+ [cytosol]
   Genes: k141_32_17
   MetaNetX MNXR100020

37. D galactose transport in via proton symport
   D-Galactose [extracellular space] + H+ [extracellular space] => D-Galactose [cytosol] + H+ [cytosol]
   Genes: k141_8_125
   Rhea 29019, 29020; MetaNetX MNXR100026

38. D-glucosamine transport via PEP:Pyr PTS
   D-Glucosamine [extracellular space] + Phosphoenolpyruvate [cytosol] => D-Glucosamine 6-phosphate [cytosol] + Pyruvate [cytosol]
   Genes: k141_50_62
   MetaNetX MNXR100034

39. D-glucuronate transport via proton symport, reversible
   D-Glucuronate [extracellular space] + H+ [extracellular space] => D-Glucuronate [cytosol] + H+ [cytosol]
   Genes: k141_32_148 or k141_32_17
   Rhea 28955, 28956; MetaNetX MNXR100234

40. D-glucose transport via PEP:Pyr PTS
   D-Glucose [extracellular space] + Phosphoenolpyruvate [cytosol] => D-Glucose 6-phosphate [cytosol] + Pyruvate [cytosol]
   Genes: k141_50_62
   MetaNetX MNXR100237

41. L-glutamine transport via ABC system, EC 3.6.3.21
   ATP [cytosol] + L-Glutamine [extracellular space] + H2O [cytosol] => ADP [cytosol] + L-Glutamine [cytosol] + H+ [cytosol] + Phosphate [cytosol]
   Genes: k141_25_130 or k141_37_161 or k141_37_214 or k141_49_202 or k141_53_5
   Rhea 29895, 29896; MetaNetX MNXR100258

42. Glucan transport via ATP transporter
   ATP [cytosol] + Beta-1,3/1,4-glucan (Barley, n=6, Glc beta1->3,4 Glc) [extracellular space] + H2O [cytosol] => ADP [cytosol] + Beta-1,3/1,4-glucan (Barley, n=6, Glc beta1->3,4 Glc) [cytosol] + H+ [cytosol] + Phosphate [cytosol]
   MetaNetX MNXR100279

43. Glucan transport via ATP transporter
   ATP [cytosol] + Beta-1,3/1,4-glucan (Barley, n=4, Glc beta1->3,4 Glc) [extracellular space] + H2O [cytosol] => ADP [cytosol] + Beta-1,3/1,4-glucan (Barley, n=4, Glc beta1->3,4 Glc) [cytosol] + H+ [cytosol] + Phosphate [cytosol]
   MetaNetX MNXR100280

44. L-glutamate transport via ABC system, EC 3.6.3.21
   ATP [cytosol] + L-Glutamate [extracellular space] + H2O [cytosol] => ADP [cytosol] + L-Glutamate [cytosol] + H+ [cytosol] + Phosphate [cytosol]
   Genes: k141_25_130 or k141_37_161 or k141_37_214
   Rhea 29035, 29036; MetaNetX MNXR100299

45. Glycerol 3 phosphate transport in via proton symport
   Glycerol 3-phosphate [extracellular space] + H+ [extracellular space] => Glycerol 3-phosphate [cytosol] + H+ [cytosol]
   Genes: k141_16_11
   MetaNetX MNXR100309

46. Glycine betaine transport via ABC system
   ATP [cytosol] + Glycine betaine [extracellular space] + H2O [cytosol] => ADP [cytosol] + Glycine betaine [cytosol] + H+ [cytosol] + Phosphate [cytosol]
   Genes: k141_15_19 or k141_16_19 or k141_25_62 or k141_56_88
   Rhea 32783, 32784; MetaNetX MNXR100314

47. Glycerol-3-phosphate : phosphate antiporter
   Glycerol 3-phosphate [extracellular space] + Phosphate [cytosol] => Glycerol 3-phosphate [cytosol] + Phosphate [extracellular space]
   Genes: k141_16_11
   Rhea 29015, 29016; MetaNetX MNXR100321

48. Glycine transport via ABC system
   ATP [cytosol] + Glycine [periplasm] + H2O [cytosol] => ADP [cytosol] + Glycine [cytosol] + H+ [cytosol] + Phosphate [cytosol]
   Genes: k141_15_19 or k141_37_161
   MetaNetX MNXR100367

49. Glutathione transport
   ATP [cytosol] + Reduced glutathione [extracellular space] + H2O [cytosol] => ADP [cytosol] + Reduced glutathione [cytosol] + H+ [cytosol] + Phosphate [cytosol]
   Genes: k141_37_161 or k141_49_202

50. H2s transport (diffusion)
   Hydrogen sulfide [cytosol] <=> Hydrogen sulfide [extracellular space]
   Genes: none (spontaneous)
   MetaNetX MNXR100494

51. Hexadecanoate transport via proton symport
   H+ [periplasm] + Hexadecanoate (n-C16:0) [periplasm] => H+ [cytosol] + Hexadecanoate (n-C16:0) [cytosol]
   MetaNetX MNXR100583

52. L-histidine transport via ABC system, EC 3.6.3.21
   ATP [cytosol] + H2O [cytosol] + L-Histidine [extracellular space] => ADP [cytosol] + H+ [cytosol] + L-Histidine [cytosol] + Phosphate [cytosol]
   Genes: k141_16_15 or k141_25_130 or k141_37_214
   Rhea 29891, 29892; MetaNetX MNXR100644

53. Hydroxymethl pyrimidine phosphate ABC transport
   4-Amino-5-hydroxymethyl-2-methylpyrimidine [extracellular space] + ATP [cytosol] + H2O [cytosol] => 4-Amino-5-hydroxymethyl-2-methylpyrimidine [cytosol] + ADP [cytosol] + H+ [cytosol] + Phosphate [cytosol]
   Genes: k141_32_179

54. L-isoleucine transport via ABC system
   ATP [cytosol] + H2O [cytosol] + L-Isoleucine [extracellular space] => ADP [cytosol] + H+ [cytosol] + L-Isoleucine [cytosol] + Phosphate [cytosol]
   Genes: k141_15_136 or k141_25_130 or k141_37_214
   Rhea 29819, 29820; MetaNetX MNXR100821

55. Myo-Inositol transport (transport mechanism unknown - evidence from biolog data)
   Myo-Inositol [extracellular space] <=> Myo-Inositol [cytosol]

56. Inositol transport in via ABC transport
   ATP [cytosol] + H2O [cytosol] + Myo-Inositol [extracellular space] => ADP [cytosol] + H+ [cytosol] + Myo-Inositol [cytosol] + Phosphate [cytosol]
   Genes: k141_25_130
   MetaNetX MNXR100846

57. Inositol transport in via proton symport
   H+ [extracellular space] + Myo-Inositol [extracellular space] => H+ [cytosol] + Myo-Inositol [cytosol]
   Genes: k141_8_125
   MetaNetX MNXR100841

58. Potassium ABC transporter, EC 3.6.3.10, 3.6.3.12
   ATP [cytosol] + H2O [cytosol] + Potassium [extracellular space] => ADP [cytosol] + H+ [cytosol] + Potassium [cytosol] + Phosphate [cytosol]
   Genes: k141_8_117 or k141_8_118 or (k141_8_117 and k141_8_118) or (k141_8_117 and k141_8_118 and k141_8_119)
   Rhea 16777, 16778; MetaNetX MNXR100657

59. Cysteate transport via ABC system
   L-Cysteate [extracellular space] + ATP [cytosol] + H2O [cytosol] => L-Cysteate [cytosol] + ADP [cytosol] + H+ [cytosol] + Phosphate [cytosol]
   Genes: k141_32_46
   MetaNetX MNXR101033

60. L-leucine transport via ABC system
   ATP [cytosol] + H2O [cytosol] + L-Leucine [extracellular space] => ADP [cytosol] + H+ [cytosol] + L-Leucine [cytosol] + Phosphate [cytosol]
   Genes: k141_15_136 or k141_25_130 or k141_37_214
   Rhea 29807, 29808; MetaNetX MNXR101054

61. Laminoribiose transport via ABC-transporter
   ATP [cytosol] + H2O [cytosol] + Laminaribiose [extracellular space] => ADP [cytosol] + H+ [cytosol] + Laminaribiose [cytosol] + Phosphate [cytosol]
   MetaNetX MNXR101099

62. Maltose transport via PEP:Pyr PTS
   Maltose [extracellular space] + Phosphoenolpyruvate [cytosol] => Maltose 6'-phosphate [cytosol] + Pyruvate [cytosol]
   Genes: k141_50_62
   MetaNetX MNXR101363

63. Malate HNa lactate antiporter
   2 H+ [extracellular space] + L-Lactate [cytosol] + L-Malate [extracellular space] + Sodium [cytosol] => 2 H+ [cytosol] + L-Lactate [extracellular space] + L-Malate [cytosol] + Sodium [extracellular space]
   Genes: k141_5_143
   MetaNetX MNXR101369

64. Mannotriose transport via ABC transporter
   ATP [cytosol] + H2O [cytosol] + Mannotriose (beta-1,4) [extracellular space] => ADP [cytosol] + H+ [cytosol] + Mannotriose (beta-1,4) [cytosol] + Phosphate [cytosol]
   MetaNetX MNXR101398

65. D-mannose transport via PEP:Pyr PTS
   D-Mannose [extracellular space] + Phosphoenolpyruvate [cytosol] => D-Mannose 6-phosphate [cytosol] + Pyruvate [cytosol]
   Genes: k141_50_62
   MetaNetX MNXR101401

66. Melibiose transport (transport mechanism unknown - evidence from biolog data)
   Melibiose [extracellular space] <=> Melibiose [cytosol]

67. D-methionine transport via ABC system
   ATP [cytosol] + H2O [cytosol] + D-Methionine [extracellular space] => ADP [cytosol] + H+ [cytosol] + D-Methionine [cytosol] + Phosphate [cytosol]
   Genes: k141_37_161 or k141_49_202 or k141_53_5
   Rhea 29767, 29768; MetaNetX MNXR101472

68. L methionine R oxide transport via ABC system
   ATP [cytosol] + H2O [cytosol] + L methionine R oxide [extracellular space] => ADP [cytosol] + H+ [cytosol] + L methionine R oxide [cytosol] + Phosphate [cytosol]
   Genes: k141_49_202 or k141_53_5
   MetaNetX MNXR101487

69. L methionine S oxide transport via ABC system
   ATP [cytosol] + H2O [cytosol] + L Methionine S oxide [extracellular space] => ADP [cytosol] + H+ [cytosol] + L Methionine S oxide [cytosol] + Phosphate [cytosol]
   Genes: k141_49_202 or k141_53_5
   MetaNetX MNXR101482

70. L-methionine transport via ABC system
   ATP [cytosol] + H2O [cytosol] + L-Methionine [extracellular space] => ADP [cytosol] + H+ [cytosol] + L-Methionine [cytosol] + Phosphate [cytosol]
   Genes: k141_25_130 or k141_37_161 or k141_37_214 or k141_49_202 or k141_53_5
   Rhea 29779, 29780; MetaNetX MNXR101489

71. Magnesium transport in/out via permease (no H+)
   Magnesium [cytosol] <=> Magnesium [extracellular space]
   Genes: k141_25_105 or k141_39_20 or k141_53_257
   Rhea 29827, 29828; MetaNetX MNXR101507

72. Mannitol transport via PEP:Pyr PTS
   D-Mannitol [extracellular space] + Phosphoenolpyruvate [cytosol] => D-Mannitol 1-phosphate [cytosol] + Pyruvate [cytosol]
   Genes: k141_50_60 or (k141_50_60 and k141_50_62)
   MetaNetX MNXR101677

73. Methanesulfonate transport via ABC system
   ATP [cytosol] + H2O [cytosol] + Methanesulfonate [extracellular space] => ADP [cytosol] + H+ [cytosol] + Methanesulfonate [cytosol] + Phosphate [cytosol]
   Genes: k141_32_46
   MetaNetX MNXR101741

74. NADH: quinone oxidoreductas, NQR-type
   4 H+ [cytosol] + Sodium [cytosol] + NADH [cytosol] + Ubiquinone-8 [cytosol] => 3 H+ [periplasm] + Sodium [periplasm] + NAD+ [cytosol] + Ubiquinol-8 [cytosol]
   Genes: k141_49_47 and k141_49_48 and k141_49_49 and k141_49_51
   MetaNetX MNXR101878

75. Sodium proton antiporter (H:NA is 2)
   2 H+ [extracellular space] + Sodium [cytosol] => 2 H+ [cytosol] + Sodium [extracellular space]
   Genes: k141_37_244 or k141_65_65 or (k141_5_143 and k141_65_65)
   Rhea 29251, 29252; MetaNetX MNXR101915

76. Nitrate transport in via proton symport
   H+ [extracellular space] + Nitrate [extracellular space] => H+ [cytosol] + Nitrate [cytosol]
   MetaNetX MNXR101993

77. Octadecanoate transport via proton symport
   H+ [periplasm] + Octadecanoate (n-C18:0) [periplasm] => H+ [cytosol] + Octadecanoate (n-C18:0) [cytosol]
   MetaNetX MNXR102142

78. Octadecenoate transport via proton symport
   H+ [periplasm] + Octadecenoate (n-C18:1) [periplasm] => H+ [cytosol] + Octadecenoate (n-C18:1) [cytosol]
   MetaNetX MNXR102143

79. OXAt_1
   Oxalate [extracellular space] <=> Oxalate [cytosol]

80. Inorganic diphosphatase (sodium translocation)
   H2O [cytosol] + Sodium [cytosol] + Diphosphate [cytosol] => H+ [cytosol] + Sodium [extracellular space] + 2 Phosphate [cytosol]
   Genes: k141_49_46
   MetaNetX MNXR103072

81. Propanoyl phosphate transport (transport mechanism unknown - evidence from biolog data)
   Propanoyl phosphate [extracellular space] <=> Propanoyl phosphate [cytosol]

82. L-proline transport via ABC system
   ATP [cytosol] + H2O [cytosol] + L-Proline [extracellular space] => ADP [cytosol] + H+ [cytosol] + Phosphate [cytosol] + L-Proline [cytosol]
   Genes: k141_15_19 or k141_16_19 or k141_25_130 or k141_37_214 or k141_56_88
   Rhea 29815, 29816; MetaNetX MNXR103210

83. Putrescine transport via ABC system, EC 3.6.3.31
   ATP [cytosol] + H2O [cytosol] + Putrescine [extracellular space] => ADP [cytosol] + H+ [cytosol] + Phosphate [cytosol] + Putrescine [cytosol]
   Genes: k141_16_19 or k141_49_202 or k141_49_79 or k141_50_34
   Rhea 29995, 29996; MetaNetX MNXR103338

84. Raffinose transport in via proton symport
   H+ [extracellular space] + Raffinose [extracellular space] => H+ [cytosol] + Raffinose [cytosol]
   MetaNetX MNXR103416

85. Riboflavin transport in via proton symport
   H+ [extracellular space] + Riboflavin C17H20N4O6 [extracellular space] => H+ [cytosol] + Riboflavin C17H20N4O6 [cytosol]
   Genes: k141_72_2
   MetaNetX MNXR104030

86. D-ribose transport via ABC system, EC 3.6.3.17
   ATP [cytosol] + H2O [cytosol] + D-Ribose [extracellular space] => ADP [cytosol] + H+ [cytosol] + Phosphate [cytosol] + D-Ribose [cytosol]
   Genes: k141_16_19 or k141_72_2
   Rhea 29903, 29904; MetaNetX MNXR104034

87. L-serine transport via ABC system (periplasm)
   ATP [cytosol] + H2O [cytosol] + L-Serine [periplasm] => ADP [cytosol] + H+ [cytosol] + Phosphate [cytosol] + L-Serine [cytosol]
   Genes: k141_15_19
   MetaNetX MNXR104351

88. Siderophore Mediated Iron Acquisition: Staphyloferrin A transport via ABC
   ATP [cytosol] + H2O [cytosol] + Iron bound extracellular staphyloferrin B [extracellular space] => ADP [cytosol] + Fe2+ [cytosol] + H+ [cytosol] + Phosphate [cytosol] + Staphyloferrin B [cytosol]
   Genes: k141_8_274

89. STFRNBt
   Staphyloferrin B [cytosol] => Staphyloferrin B [extracellular space]

90. Siderophore Mediated Iron Acquisition: Staphyloferrin B transport via ABC
   ATP [cytosol] + H2O [cytosol] + Iron bound extracellular staphyloferrin A [extracellular space] => ADP [cytosol] + Fe2+ [cytosol] + H+ [cytosol] + Phosphate [cytosol] + Staphyloferrin A [cytosol]
   Genes: k141_8_274

91. Siderophore Mediated Iron Acquisition: Staphyloferrin A export
   ATP [cytosol] + H2O [cytosol] + Staphyloferrin A [cytosol] => ADP [cytosol] + H+ [cytosol] + Phosphate [cytosol] + Staphyloferrin A [extracellular space]
   Genes: k141_8_274

92. Sulfate transport in via proton symport
   H+ [extracellular space] + Sulfate [extracellular space] => H+ [cytosol] + Sulfate [cytosol]
   Genes: k141_65_52
   Rhea 28574, 28575; MetaNetX MNXR104466

93. Spermidine transport via ABC system, EC 3.6.3.31
   ATP [cytosol] + H2O [cytosol] + Spermidine [extracellular space] => ADP [cytosol] + H+ [cytosol] + Phosphate [cytosol] + Spermidine [cytosol]
   Genes: k141_49_202 or k141_49_79
   Rhea 29999, 30000; MetaNetX MNXR104494

94. Sucrose transport via PEP:Pyr PTS
   Phosphoenolpyruvate [cytosol] + Sucrose [extracellular space] => Pyruvate [cytosol] + Sucrose 6-phosphate [cytosol]
   Genes: k141_50_62
   MetaNetX MNXR104643

95. Sulfate transport via ABC system, EC 3.6.3.25
   ATP [cytosol] + H2O [cytosol] + Sulfate [extracellular space] => ADP [cytosol] + H+ [cytosol] + Phosphate [cytosol] + Sulfate [cytosol]
   Genes: k141_37_214 or k141_49_202 or k141_65_52 or (k141_37_214 and k141_65_52)
   Rhea 10192, 10193; MetaNetX MNXR104655

96. D-tartrate transport (transport mechanism unknown - evidence from biolog data)
   D-tartrate [extracellular space] <=> D-tartrate [cytosol]

97. Taurine transport via ABC system, EC 3.6.3.36
   ATP [cytosol] + H2O [cytosol] + Taurine [extracellular space] => ADP [cytosol] + H+ [cytosol] + Phosphate [cytosol] + Taurine [cytosol]
   Genes: k141_32_226 or k141_32_46
   Rhea 14613, 14614; MetaNetX MNXR104732

98. Thiamine transport via ABC system
   ATP [cytosol] + H2O [cytosol] + Thiamin [extracellular space] => ADP [cytosol] + H+ [cytosol] + Phosphate [cytosol] + Thiamin [cytosol]
   Genes: k141_32_179
   MetaNetX MNXR138862

99. Trehalose transport via PEP:Pyr PTS, EC 2.7.1.69
   Phosphoenolpyruvate [cytosol] + Trehalose [extracellular space] => Pyruvate [cytosol] + Alpha,alpha'-Trehalose 6-phosphate [cytosol]
   Genes: k141_50_62
   MetaNetX MNXR104931

100. Thiosulfate transport via ABC system, EC 3.6.3.25
   ATP [cytosol] + H2O [cytosol] + Thiosulfate [extracellular space] => ADP [cytosol] + H+ [cytosol] + Phosphate [cytosol] + Thiosulfate [cytosol]
   Genes: k141_37_214 and k141_65_52
   Rhea 29871, 29872; MetaNetX MNXR104964

101. Tetradecanoate transport via proton symport
   H+ [periplasm] + Tetradecanoate (n-C14:0) [periplasm] => H+ [cytosol] + Tetradecanoate (n-C14:0) [cytosol]
   MetaNetX MNXR104971

102. L-valine transport via ABC system
   ATP [cytosol] + H2O [cytosol] + L-Valine [extracellular space] => ADP [cytosol] + H+ [cytosol] + Phosphate [cytosol] + L-Valine [cytosol]
   Genes: k141_15_136 or k141_25_130 or k141_37_214
   Rhea 29803, 29804; MetaNetX MNXR105187

103. Xylotriose ABC transport
   ATP [cytosol] + H2O [cytosol] + Xylotriose [extracellular space] => ADP [cytosol] + H+ [cytosol] + Phosphate [cytosol] + Xylotriose [cytosol]
   MetaNetX MNXR105250

104. Oligo-xylan ABC transport
   ATP [cytosol] + H2O [cytosol] + Xylan (4 backbone units, 1 glcur side chain) [extracellular space] => ADP [cytosol] + H+ [cytosol] + Phosphate [cytosol] + Xylan (4 backbone units, 1 glcur side chain) [cytosol]
   MetaNetX MNXR105251

105. Xylobiose ABC transport
   ATP [cytosol] + H2O [cytosol] + Xylobiose [extracellular space] => ADP [cytosol] + H+ [cytosol] + Phosphate [cytosol] + Xylobiose [cytosol]
   MetaNetX MNXR105252

106. D-xylose transport via ABC system
   ATP [cytosol] + H2O [cytosol] + D-Xylose [extracellular space] => ADP [cytosol] + H+ [cytosol] + Phosphate [cytosol] + D-Xylose [cytosol]
   Genes: k141_53_5
   Rhea 29899, 29900; MetaNetX MNXR105268

107. D-xylose transport in via proton symport
   H+ [extracellular space] + D-Xylose [extracellular space] => H+ [cytosol] + D-Xylose [cytosol]
   Genes: k141_40_19 or k141_8_125
   Rhea 28959, 28960; MetaNetX MNXR105271

108. Facilitated diffusion
   Folate [extracellular space] => Folate [cytosol]
   Genes: k141_72_2
   MetaNetX MNXR105408

109. Acetoin transport via ABC system
   R Acetoin [extracellular space] + ATP [cytosol] + H2O [cytosol] => R Acetoin [cytosol] + ADP [cytosol] + H+ [cytosol] + Phosphate [cytosol]
   Genes: k141_25_130 or (k141_25_130 and k141_37_163 and k141_56_88)
   MetaNetX MNXR95424

110. Acetoin efflux  via ABC system
   R Acetoin [cytosol] + ATP [cytosol] + H2O [cytosol] => R Acetoin [extracellular space] + ADP [cytosol] + H+ [cytosol] + Phosphate [cytosol]
   Genes: k141_25_130 and k141_37_163 and k141_56_88
   MetaNetX MNXR95425

111. Cobalt (Co+2) transport via diffusion (extracellular to cytoplasm)
   Co2+ [cytosol] <=> Co2+ [extracellular space]
   Genes: k141_25_105 or k141_53_257
   Rhea 28578, 28579; MetaNetX MNXR96821

112. Cobalt transport via ABC system
   ATP [cytosol] + Co2+ [extracellular space] + H2O [cytosol] => ADP [cytosol] + Co2+ [cytosol] + H+ [cytosol] + Phosphate [cytosol]
   Genes: k141_32_46
   Rhea 32779, 32780; MetaNetX MNXR96862

113. Copper transport via ABC system, EC 3.6.3.4
   ATP [cytosol] + Copper [extracellular space] + H2O [cytosol] => ADP [cytosol] + Copper [cytosol] + H+ [cytosol] + Phosphate [cytosol]
   Genes: k141_8_118
   Rhea 10376, 10377; MetaNetX MNXR96952

114. Copper export via ATPase, EC 3.6.3.4
   ATP [cytosol] + Copper [cytosol] + H2O [cytosol] => ADP [cytosol] + Copper [extracellular space] + H+ [cytosol] + Phosphate [cytosol]
   Genes: k141_56_93 or k141_8_118 or (k141_56_93 and k141_8_118)
   Rhea 10376, 10377; MetaNetX MNXR96950

115. Manganese transport via ABC system, EC 3.6.3.35
   ATP [cytosol] + H2O [cytosol] + Manganese [extracellular space] => ADP [cytosol] + H+ [cytosol] + Manganese [cytosol] + Phosphate [cytosol]
   Genes: k141_32_202 or k141_32_236 or (k141_32_142 and k141_49_79) or (k141_32_142 and k141_49_78 and k141_49_79)
   Rhea 17365, 17366; MetaNetX MNXR101680

116. Mn2t
   2 H+ [extracellular space] + Manganese [cytosol] => 2 H+ [cytosol] + Manganese [extracellular space]
   Genes: k141_65_17

117. Manganese transport in via proton symport
   H+ [extracellular space] + Manganese [extracellular space] => H+ [cytosol] + Manganese [cytosol]
   Genes: k141_65_17
   Rhea 29007, 29008; MetaNetX MNXR101681

118. Molybdate transport via ABC system, EC 3.6.3.29
   ATP [cytosol] + H2O [cytosol] + Molybdate [extracellular space] => ADP [cytosol] + H+ [cytosol] + Molybdate [cytosol] + Phosphate [cytosol]
   Genes: k141_37_214 or k141_65_10 or k141_8_192
   Rhea 22020, 22021; MetaNetX MNXR101689

119. T06232b, EC 3.6.3.29
   ATP [cytosol] + H2O [cytosol] + Molybdate [cytosol] => ADP [cytosol] + H+ [cytosol] + Molybdate [extracellular space] + Phosphate [cytosol]
   Genes: k141_65_10

120. Nickel transport via ABC system, EC 3.6.3.24
   ATP [cytosol] + H2O [cytosol] + Nickel [extracellular space] => ADP [cytosol] + H+ [cytosol] + Nickel [cytosol] + Phosphate [cytosol]
   Genes: k141_37_161
   Rhea 15557, 15558; MetaNetX MNXR101959

121. Nickel transport in/out via permease(noH+)
   Nickel [cytosol] <=> Nickel [extracellular space]
   Genes: k141_25_105
   Rhea 29831, 29832; MetaNetX MNXR101958

122. Zinc transport out via antiport
   H+ [extracellular space] + Potassium [extracellular space] + Zinc [cytosol] => H+ [cytosol] + Potassium [cytosol] + Zinc [extracellular space]
   Genes: k141_56_34
   MetaNetX MNXR105279

123. Zinc transport via ABC system, EC 3.6.3.5
   ATP [cytosol] + H2O [cytosol] + Zinc [extracellular space] => ADP [cytosol] + H+ [cytosol] + Phosphate [cytosol] + Zinc [cytosol]
   Genes: k141_32_142 or k141_32_202 or (k141_32_142 and k141_32_202) or (k141_32_142 and k141_49_78 and k141_49_79)
   Rhea 29795, 29796; MetaNetX MNXR105281

Genes: k141_50_62, k141_25_130, k141_37_163, k141_56_88, k141_15_136, k141_37_214, k141_8_125, k141_37_161, k141_72_2, k141_5_214, k141_56_93, k141_8_118, k141_56_34, k141_16_19, k141_25_62, k141_25_105, k141_53_257, k141_32_46, k141_49_202, k141_16_84, k141_8_153, k141_32_77, k141_50_44, k141_8_274, k141_32_202, k141_8_275, k141_8_319, k141_49_169, k141_32_17, k141_32_148, k141_53_5, k141_16_11, k141_15_19, k141_16_15, k141_32_179, k141_8_117, k141_8_119, k141_5_143, k141_39_20, k141_50_60, k141_32_236, k141_32_142, k141_49_79, k141_49_78, k141_65_17, k141_65_10, k141_8_192, k141_49_47, k141_49_48, k141_49_49, k141_49_51, k141_37_244, k141_65_65, k141_49_46, k141_50_34, k141_65_52, k141_32_226, k141_40_19

Subsystem: Transport